# Isoleucine Biosynthesis (SMP0644674)

Organism: Proteus penneri ATCC 35198
Category: Metabolite Pathway / Metabolic
Propagated by homology from SMP0000838

## Summary
Isoleucine biosynthesis begins with L-threonine from the threonine biosynthesis pathway. L-threonine interacts with threonine dehydratase biosynthetic releasing water, a hydrogen ion and (2Z)-2-aminobut-2-enoate. The latter is isomerized into a 2-iminobutanoate which interacts with water and a hydrogen ion spontaneously, resulting in the release of ammonium and 2-ketobutyric acid. 2-ketobutyric acid reacts with pyruvic acid and hydrogen ions through an acetohydroxybutanoate synthase / acetolactate synthase 2 resulting in carbon dioxide and (S)-2-Aceto-2-hydroxybutanoic acid. (S)-2-Aceto-2-hydroxybutanoic acid is reduced by an NADPH driven acetohydroxy acid isomeroreductase releasing NADP and acetohydroxy acid isomeroreductase. The latter compound is dehydrated by a dihydroxy acid dehydratase resulting in 3-methyl-2-oxovaleric acid. This compound reacts in a reversible reaction with L-glutamic acid through a Branched-chain-amino-acid aminotransferase resulting in oxoglutaric acid and L-isoleucine. L-isoleucine can also be transported into the cytoplasm through two different methods: a branched chain amino acid ABC transporter or a branched chain amino acid transporter BrnQy.